new_model_v2 (LewisLabUCSD/celegans_reconciliation): histidine metabolism
Organism: an organism or community that the file does not name
8 reactions and 4 genes.

reaction | equation | compartment | EC | gene rule | PMID
RXN_7587_c | H+ + H2O + 4-Imidazolone-5-propanoate → formyl-isoglutamine | cytosol | - | - | -
RXN_7592_c | H2O + formyl-isoglutamine → Formate + L-isoglutamine | cytosol | - | - | -
IZPN_c: Imidazolonepropionase | H+ + H2O + 4-Imidazolone-5-propanoate ⇌ N-Formimidoyl-L-glutamate | cytosol | 3.5.2.7 | T12A2.1 | -
URCN_c: Urocanate hydratase | H+ + 4-Imidazolone-5-propanoate ⇌ H2O + Urocanate | cytosol | 4.2.1.49 | Y51H4A.7 | -
RXN909_42_c: L-histidine carboxy-lyase | H+ + L-Histidine → CO2 + Histamine | cytosol | 4.1.1.28 | C05D2.3 | 14551910, 11099034
RXN_7593_c | 2 H+ + H2O + O2 + 4-Imidazolone-5-propanoate → Formate + ammonia + 4-oxoglutaramate | cytosol | - | - | -
RXN_7594_c | H2O + 4-oxoglutaramate ⇌ H+ + 2-Oxoglutarate + ammonia | cytosol | - | - | -
HISD_c: Histidine ammonia-lyase | L-Histidine → H+ + Urocanate + ammonia | cytosol | 4.3.1.3 | F47B10.2 | -